ibsu1147_bigg (kagekageyamayama/B.subtillis-EPS-GEM): Ubiquinone and other terpenoid-quinone biosynthesis
Organism: Bacillus subtilis subsp. subtilis str. 168
3 reactions and 4 genes.
The model file names no subsystems; reactions are grouped by the subsystem or pathway that their identifiers have in BiGG, VMH, KEGG or MetaCyc, so a group may be only a fragment of its pathway.

reaction | equation | compartment | EC | gene rule | PMID
R07263: Naphthoate synthase (EC 4.1.3.36) | H+ + 2-Succinylbenzoyl-CoA -> 1,4-Dihydroxy-2-naphthoyl-CoA + H2O | cytosol | 4.1.3.36 | menB [BSU30800] | -
R07262: 2-succinyl-6-hydroxy-2,4-cyclohexadiene-1-carboxylate synthase (EC 4.2.99.20);Alpha/beta hydrolase fold (EC 3.8.1.5)(BSU31420) | 1,4-Dihydroxy-2-naphthoyl-CoA + H2O -> CoA + 1,4-Dihydroxy-2-naphthoate + H+ | cytosol | 4.2.99.20, 3.8.1.5 | yugF [BSU31420] or menH [BSU30810] | -
2S6HCCi: 2-succinyl-5-enolpyruvyl-6-hydroxy-3-cyclohexene-1-carboxylic-acid synthase (EC 2.2.1.9) | 2-Oxoglutarate + H+ + Isochorismate -> 2-Succinyl-6-hydroxy-2,4-cyclohexadiene-1-carboxylate + CO2 + Pyruvate | cytosol | 2.2.1.9 | menD [BSU30820] | -

Genes: yugF, menH, menB, menD